Starch and sucrose metabolism in an organism or community that the file does not name
Subsystem of S20_minglc_871_04-11-2021 (andreas-wagner-uzh/community-assembly-2022), a genome-scale metabolic model of an organism or community that the file does not name. It holds 3 reactions.
The model file names no subsystems; reactions are grouped by the subsystem or pathway that their identifiers have in BiGG, VMH, KEGG or MetaCyc, so a group may be only a fragment of its pathway.

- Phosphate + Maltose → D-Glucose + beta-D-Glucose 1-phosphate in the cytosol. Maltose:orthophosphate 1-beta-D-glucosyltransferase, no gene assigned.
- Phosphate + tre → D-Glucose + beta-D-Glucose 1-phosphate in the cytosol. alpha,alpha-Trehalose:orthophosphate beta-D-glucosyltransferase, no gene assigned.
- H2O + CELB → 2 beta-D-Glucose in the cytosol. beta-D-Glucoside glucohydrolase, no gene assigned.